Escherichia_23 (cgj-tang/MAMBO_MCMC_run): Terpenoid backbone biosynthesis
Organism: Escherichia coli O26:H11 str. 11368
14 reactions and 10 genes.
The model file names no subsystems; reactions are grouped by the subsystem or pathway that their identifiers have in BiGG, VMH, KEGG or MetaCyc, so a group may be only a fragment of its pathway.

reaction | equation | compartment | EC | gene rule | PMID
dimethyallyl diphosphate:NADP+ oxidoreductase | NADPH + H+ + 1-Hydroxy-2-methyl-2-butenyl 4-diphosphate => H2O + NADP + DMAPP | cytosol_0 | 1.17.1.2 | fig|573235.3.peg.26 | -
Isopentenyl-diphosphate delta3-delta2-isomerase | Isopentenyldiphosphate <=> DMAPP | cytosol_0 | 5.3.3.2 | fig|573235.3.peg.4063 | -
Dimethylallyl-diphosphate:isopentenyl-diphosphate | Isopentenyldiphosphate + DMAPP => PPi + H+ + Geranyldiphosphate | cytosol_0 | 2.5.1.1 | (fig|573235.3.peg.457) and unknown gene and (fig|573235.3.peg.4393) and (fig|573235.3.peg.457) | -
Geranyl-diphosphate:isopentenyl-diphosphate geranyltrans-transferase | Isopentenyldiphosphate + Geranyldiphosphate => PPi + H+ + Farnesyldiphosphate | cytosol_0 | 2.5.1.10 | ((fig|573235.3.peg.4393) and unknown gene and (fig|573235.3.peg.457) and (fig|573235.3.peg.457)) or (fig|573235.3.peg.457) | -
trans trans Farnesyl diphosphate isopentenyl diphosphate farnesyltranstransferase | Isopentenyldiphosphate + Farnesyldiphosphate => PPi + H+ + Geranylgeranyl diphosphate | cytosol_0 | 2.5.1.29 | fig|573235.3.peg.4393 | -
Undecaprenyl diphosphate synthase | 8 Isopentenyldiphosphate + Farnesyldiphosphate <=> 8 PPi + 8 H+ + Bactoprenyl diphosphate | cytosol_0 | 2.5.1.31 | fig|573235.3.peg.180 | -
1-Deoxy-D-xylulose-5-phosphate isomeroreductase | NADP + 2-C-methyl-D-erythritol4-phosphate <=> NADPH + H+ + 1-deoxy-D-xylulose5-phosphate | cytosol_0 | 1.1.1.267 | fig|573235.3.peg.179 | -
1-hydroxy-2-methyl-2-(E)-butenyl 4-diphosphate reductase (dmpp) | NADH + H+ + 1-Hydroxy-2-methyl-2-butenyl 4-diphosphate => H2O + NAD + DMAPP | cytosol_0 | 1.17.1.2 | fig|573235.3.peg.26 | -
ATP:(R)-mevalonate 5-phosphotransferase | ATP + Mevalonic acid <=> ADP + H+ + 5-phosphomevalonate | cytosol_0 | 2.7.1.36 | fig|573235.3.peg.3484 | -
isopentenyl diphosphate NAD oxidoreductase | NADH + H+ + 1-Hydroxy-2-methyl-2-butenyl 4-diphosphate => H2O + NAD + Isopentenyldiphosphate | cytosol_0 | 1.17.1.2 | fig|573235.3.peg.26 | -
CTP: 2-C-Methyl-D-erythritol 4-phosphate cytidylyltransferase | CTP + 2-C-methyl-D-erythritol4-phosphate <=> PPi + 4--cytidine5-diphospho-2-C-methyl-D-erythritol | cytosol_0 | 2.7.7.60 | fig|573235.3.peg.3895 | -
ATP 4 Cytidine 5 diphospho 2 C methyl D erythritol 2 phosphotransferase | ATP + 4--cytidine5-diphospho-2-C-methyl-D-erythritol <=> ADP + H+ + 2-phospho-4--cytidine5-diphospho-2-C-methyl-D-erythritol | cytosol_0 | 2.7.1.148 | fig|573235.3.peg.1749 | -
2 Phospho 4 cytidine 5 diphospho 2 C methyl D erythritol CMP lyase cyclizing | 2-phospho-4--cytidine5-diphospho-2-C-methyl-D-erythritol <=> CMP + 2-C-methyl-D-erythritol2-4-cyclodiphosphate | cytosol_0 | 4.6.1.12 | fig|573235.3.peg.3894 | -
isopentenyl-diphosphate:NAD(P)+ oxidoreductase | NADPH + H+ + 1-Hydroxy-2-methyl-2-butenyl 4-diphosphate => H2O + NADP + Isopentenyldiphosphate | cytosol_0 | 1.17.1.2 | fig|573235.3.peg.26 | -